One subsystem of GCA_000024945.1 (dienerlab/2026_strain_course), a genome-scale metabolic model of an organism or community that the file does not name: 21 reactions and 5 genes.

reaction | equation | compartment | EC | gene rule | PMID
acetyl-CoA:phosphate acetyltransferase | Phosphate + Acetyl-CoA ⇌ CoA + Acetylphosphate | cytosol | 2.3.1.8 | CP001820_1_1718 | -
ATP:acetate phosphotransferase | ATP + Acetate ⇌ ADP + Acetylphosphate | cytosol | 2.7.2.1 | CP001820_1_1232 | -
Ethanol:NAD+ oxidoreductase | NAD + Ethanol ⇌ H+ + NADH + Acetaldehyde | cytosol | 1.1.1.1 | CP001820_1_1774 | -
Glycerol:NAD+ oxidoreductase | NAD + Glycerol ⇌ H+ + NADH + D-Glyceraldehyde | cytosol | 1.1.1.21 | CP001820_1_1644 or CP001820_1_1774 or CP001820_1_180 | -
ATP:propanoate phosphotransferase | ATP + Propionate ⇌ ADP + Propionyl phosphate | cytosol | 2.7.2.15, 2.7.2.1 | CP001820_1_1232 | -
Retinol:NAD+ oxidoreductase | NAD + Retinol ⇌ H+ + NADH + Retinal | cytosol | 1.1.1.1 | CP001820_1_1774 | -
(R)-Mevalonate:NAD+ oxidoreductase | NADH + Mevaldate → NAD + Mevalonic acid | cytosol | 1.1.1.1 | CP001820_1_1774 | -
Propane-1,3-diol:NAD+ 1-oxidoreductase | H+ + NADH + Propanal ⇌ NAD + Optal | cytosol | 1.1.1.1 | CP001820_1_1774 | -
Phenylethylalcohol:NAD+ oxidoreductase | NAD + 2-phenylethanol ⇌ H+ + NADH + alpha-Tolualdehyde | cytosol | 1.1.1.1 | CP001820_1_1774 | -
4-Hydroxyphenylethanol:NAD+ oxidoreductase | NAD + Tyrosol ⇌ H+ + NADH + 4-Hydroxyphenylacetaldehyde | cytosol | 1.1.1.1 | CP001820_1_1774 | -
rxn03282 | NAD + 5beta-Cholestane-3alpha,7alpha,26-triol ⇌ H+ + NADH + 3alpha,7alpha-Dihydroxy-5beta-cholestan-26-al | cytosol | 1.1.1.1 | CP001820_1_1774 | -
3,4-Dihydroxyphenylethyleneglycol:NAD+ oxidoreductase | NAD + 3,4-Dihydroxyphenylethyleneglycol ⇌ H+ + NADH + 3,4-Dihydroxymandelaldehyde | cytosol | 1.1.1.1 | CP001820_1_1774 | -
3-Methylbutanol:NAD(P) oxidoreductase | NAD + Isoamyl alcohol ⇌ H+ + NADH + 3-Methylbutanal | cytosol | 1.1.1.1 | CP001820_1_1774 | -
1-hydroxymethylnaphthalene:NAD+ oxidoreductase | NAD + 1-Naphthalenemethanol ⇌ H+ + NADH + 1-Naphthaldehyde | cytosol | 1.1.1.1 | CP001820_1_1774 | -
(2-naphthyl)methanol:NAD+ oxidoreductase | NAD + (2-Naphthyl)methanol ⇌ H+ + NADH + 2-Naphthaldehyde | cytosol | 1.1.1.1 | CP001820_1_1774 | -
Trichloroethanol:NAD+ oxidoreductase | H+ + NADH + Chloral hydrate → H2O + NAD + Trichloroethanol | cytosol | 1.1.1.1 | CP001820_1_1774 | -
alcophosphamide:NAD+ oxidoreductase | H+ + NADH + Aldophosphamide ⇌ NAD + Alcophosphamide | cytosol | 1.1.1.1 | CP001820_1_1774 | -
2-phenyl-1,3-propanediol monocarbamate:NAD+ oxidoreductase | NAD + 2-Phenyl-1,3-propanediol monocarbamate ⇌ H+ + NADH + 3-Carbamoyl-2-phenylpropionaldehyde | cytosol | 1.1.1.1 | CP001820_1_1774 | -
4-hydroxy-5-phenyltetrahydro-1,3-oxazin-2-one:NAD+ oxidoreductase | NAD + 4-Hydroxy-5-phenyltetrahydro-1,3-oxazin-2-one ⇌ H+ + NADH + 5-Phenyl-1,3-oxazinane-2,4-dione | cytosol | 1.1.1.1 | CP001820_1_1774 | -
trans-3-Chloro-2-propene-1-ol:NAD+ oxidoreductase | NAD + trans-3-Chloro-2-propene-1-ol ⇌ H+ + NADH + 3-Chloroallyl aldehyde | cytosol | 1.1.1.1 | CP001820_1_1774 | -
cis-3-Chloro-2-propene-1-ol:NAD+ oxidoreductase | NAD + cis-3-Chloro-2-propene-1-ol ⇌ H+ + NADH + cis-3-Chloroallyl aldehyde | cytosol | 1.1.1.1 | CP001820_1_1774 | -

Genes: CP001820_1_1718, CP001820_1_1232, CP001820_1_1774, CP001820_1_1644, CP001820_1_180

Subsystem: ethanolamine utilization